# Quorum sensing - Corynebacterium ulcerans 210932
KEGG pathway cun02024
Organism: Corynebacterium ulcerans 210932 (Prokaryotes > Bacteria > Actinomycetota > Corynebacterium)
Projected from a reference pathway through KEGG orthologs, so not all of it need apply to this organism.
Class: Cellular Processes > Cellular community - prokaryotes

[Genes]
  trpE (Cul210932_2312): Anthranilate synthase component I [K01657; EC 4.1.3.27]
  trpG (Cul210932_2313): Anthranilate synthase component II [K01658; EC 4.1.3.27]
  aroG (Cul210932_1601): Phospho-2-dehydro-3-deoxyheptonate aldolase [K01626; EC 2.5.1.54]
  fad15 (Cul210932_1710): Long-chain-fatty-acid-CoA ligase [K01897; EC 6.2.1.3]
  lcfA1 (Cul210932_0315): Long-chain-fatty-acid--CoA ligase [K01897; EC 6.2.1.3]
  glxR (Cul210932_0262): CRP/FNR family transcriptional regulator [K10914]
  ribD (Cul210932_1284): Riboflavin biosynthesis protein RibD [K11752; EC 3.5.4.26, 1.1.1.193]
  Cul210932_1788: Hypothetical protein [K09936]
  oppA3 (Cul210932_0843): Oligopeptide-binding protein [K15580]
  oppB3 (Cul210932_0844): Oligopeptide transport system permease protein [K15581]
  oppC3 (Cul210932_0845): Oligopeptide transport system permease protein [K15582]
  oppD2 (Cul210932_0846): Oligopeptide transport ATP-binding protein [K10823, K15583]
  Cul210932_1009: Hypothetical protein [K02035]
  appA5 (Cul210932_1727): ABC-type dipeptide transport system, periplasmic componen [K02035]
  Cul210932_1738: ABC-transport system solute-binding protein [K02035]
  oppA5 (Cul210932_2287): Oligopeptide-binding protein oppA [K02035]
  oppA2 (Cul210932_0701): Oligopeptide-binding protein [K02035]
  oppA4 (Cul210932_1335): Oligopeptide-binding protein oppA [K02035]
  Cul210932_2117: Putative substrate-binding transport protein [K02035]
  Cul210932_1005: Hypothetical protein [K02033]
  oppB4 (Cul210932_1728): Oligopeptide transport system permease protein oppB [K02033]
  Cul210932_1737: Hypothetical protein [K02033]
  oppB6 (Cul210932_2288): Oligopeptide transport system permease protein oppB [K02033]
  oppB2 (Cul210932_0702): Oligopeptide transport system permease protein [K02033]
  oppB5 (Cul210932_2116): Oligopeptide transport system permease protein oppB [K02033]
  Cul210932_1006: Hypothetical protein [K02034]
  oppC4 (Cul210932_1729): Oligopeptide transport system permease protein oppC [K02034]
  oppC2 (Cul210932_0703): Oligopeptide transport system permease protein [K02034]
  oppCD1 (Cul210932_2115): Oligopeptide transport system permease protein oppC [K02031]
  oppCD2 (Cul210932_2289): Oligopeptide transport ATP-binding protein OppD [K02031]
  Cul210932_1007: Hypothetical protein [K02031]
  oppDF2 (Cul210932_1730): Oligopeptide transport ATP-binding protein OppD [K02031]
  oppD (Cul210932_0704): Oligopeptide transport ATP-binding protein [K02031]
  oppD3 (Cul210932_2114): Oligopeptide ABC transporter, ATP-binding protein [K02032]
  oppF (Cul210932_2290): Oligopeptide transport ATP-binding protein OppF [K02032]
  yidC1 (Cul210932_2340): Inner membrane protein translocase component YidC [K03217]
  Cul210932_2221: 60Kd inner membrane protein [K03217]
  Cul210932_1810: Peptidase, S8A (Subtilisin) family protein [K14645; EC 3.4.21.-]
  secE (Cul210932_0369): Protein translocase subunit [K03073]
  secG (Cul210932_1271): Protein-export membrane protein secG [K03075]
  secY (Cul210932_0452): Protein translocase subunit [K03076]
  secN (Cul210932_1338): Preprotein translocase subunit YajC [K03210]
  secA2 (Cul210932_1103): Protein translocase subunit [K03070; EC 7.4.2.8]
  secA1 (Cul210932_0601): Protein translocase subunit [K03070; EC 7.4.2.8]
  ftsY (Cul210932_1518): Signal recognition particle receptor FtsY (SRP receptor) [K03110]
  ffh (Cul210932_1515): Signal recognition particle protein [K03106; EC 3.6.5.4]
  Cul210932_0075: ABC transporter ATP-binding protein [K20490]
  Cul210932_0074: Hypothetical protein [K20491]
